Glycine, serine and threonine metabolism in Blattabacterium sp. (Mastotermes darwiniensis) str. MADAR
Subsystem of KBase model GCF_000233435.1, a genome-scale metabolic model of Blattabacterium sp. (Mastotermes darwiniensis) str. MADAR. It holds 15 reactions and 8 genes.
The model file names no subsystems; reactions are grouped by the subsystem or pathway that their identifiers have in BiGG, VMH, KEGG or MetaCyc, so a group may be only a fragment of its pathway.

1. ATP:L-aspartate 4-phosphotransferase (rxn00337_c0), EC 2.7.2.4
   ATP + L-Aspartate ⇌ ADP + 4-Phospho-L-aspartate  (cytosol)
   Genes: MADAR_RS01120

2. L-Aspartate-4-semialdehyde:NADP+ oxidoreductase (phosphorylating) (rxn01643_c0), EC 1.2.1.11
   NADPH + H+ + 4-Phospho-L-aspartate → NADP + Phosphate + L-Aspartate4-semialdehyde  (cytosol)
   Genes: MADAR_RS01570

3. L-Homoserine:NAD+ oxidoreductase (rxn01301_c0), EC 1.1.1.3
   NAD + L-Homoserine ⇌ NADH + H+ + L-Aspartate4-semialdehyde  (cytosol)
   Genes: MADAR_RS01120

4. L-Homoserine:NADP+ oxidoreductase (rxn01302_c0), EC 1.1.1.3
   NADP + L-Homoserine ⇌ NADPH + H+ + L-Aspartate4-semialdehyde  (cytosol)
   Genes: MADAR_RS01120

5. 3-Phospho-D-glycerate:NAD+ 2-oxidoreductase (rxn01101_c0), EC 1.1.1.95
   NAD + 3-Phosphoglycerate ⇌ NADH + H+ + 3-Phosphonooxypyruvate  (cytosol)
   Genes: MADAR_RS01645

6. 3-Phosphoserine:2-oxoglutarate aminotransferase (rxn02914_c0), EC 2.6.1.52
   2-Oxoglutarate + phosphoserine ⇌ L-Glutamate + 3-Phosphonooxypyruvate  (cytosol)
   Genes: MADAR_RS00765

7. Glycine:ferricytochrome-c oxidoreductase (deaminating) (rxn00267_c0), EC 1.4.2.1
   NH3 + Glyoxalate + 2 H+ + 2 Cytochrome c2+ → H2O + Glycine + 2 Cytochrome c3+  (cytosol)

8. glycine:lipoylprotein oxidoreductase (decarboxylating and acceptor-aminomethylating) (rxn06377_c0), EC 1.4.4.2
   Glycine + H+ + Lipoylprotein → CO2 + S-Aminomethyldihydrolipoylprotein  (cytosol)
   Genes: MADAR_RS00125

9. S-aminomethyldihydrolipoylprotein:(6S)-tetrahydrofolate aminomethyltransferase (ammonia-forming) (rxn06600_c0), EC 2.1.2.10
   Tetrahydrofolate + S-Aminomethyldihydrolipoylprotein → NH3 + 5-10-Methylenetetrahydrofolate + Dihydrolipolprotein  (cytosol)
   Genes: MADAR_RS00750 and MADAR_RS02095

10. dihydrolipoylprotein:NAD+ oxidoreductase (rxn06493_c0), EC 1.8.1.4
   NAD + Dihydrolipolprotein ⇌ NADH + H+ + Lipoylprotein  (cytosol)
   Genes: MADAR_RS01970 or (MADAR_RS00750 and MADAR_RS00125) or MADAR_RS00750

11. O-phospho-L-serine phosphohydrolase (rxn00420_c0), EC 3.1.3.3
   H2O + phosphoserine → Phosphate + L-Serine  (cytosol)

12. 5,10-Methylenetetrahydrofolate:glycine hydroxymethyltransferase (rxn00692_c0), EC 2.1.2.1
   L-Serine + Tetrahydrofolate → H2O + Glycine + 5-10-Methylenetetrahydrofolate  (cytosol)

13. L-serine hydro-lyase [adding 1-C-(indol-3-yl)glycerol 3-phosphate; L-tryptophan and glyceraldehyde-3-phosphate-forming] (rxn01964_c0), EC 4.2.1.20
   L-Serine + Indoleglycerol phosphate → H2O + L-Tryptophan + Glyceraldehyde3-phosphate  (cytosol)

14. ATP:L-homoserine O-phosphotransferase (rxn01300_c0), EC 2.7.1.39
   ATP + L-Homoserine → ADP + H+ + O-Phospho-L-homoserine  (cytosol)

15. O-phospho-L-homoserine phosphate-lyase (adding water;L-threonine-forming) (rxn01069_c0), EC 4.2.3.1, 4.2.99.2
   H2O + O-Phospho-L-homoserine → Phosphate + L-Threonine  (cytosol)

Genes: MADAR_RS01970, MADAR_RS00750, MADAR_RS00125, MADAR_RS01120, MADAR_RS01570, MADAR_RS01645, MADAR_RS02095, MADAR_RS00765